One subsystem of AGORA2 Staphylococcus aureus M1036, a genome-scale metabolic model of Staphylococcus aureus M1036, version 2.01: 3 reactions and 8 genes.

- 2 H+ + 2 superoxide => Hydrogen peroxide + O2 in the cytosol. Superoxide Dismutase (EC 1.15.1.1), encoded by (U59_RS10055 or U59_RS16455) or (U59_RS10055 or U59_RS16455).
- Hydrogen peroxide + Reduced thioredoxin => 2 H2O + Oxidized thioredoxin in the cytosol. hydrogen peroxide reductase (thioredoxin) (EC 1.11.1.7), encoded by U59_RS14965 or U59_RS07730 or U59_RS06310 or U59_RS06280 or U59_RS12090.
- 2 Hydrogen peroxide => 2 H2O + O2 in the cytosol. Hydrogen-Peroxide:Hydrogen-Peroxide Oxidoreductase Ec:1.11.1.6, encoded by U59_RS08685.

Genes: U59_RS10055, U59_RS16455, U59_RS14965, U59_RS07730, U59_RS06310, U59_RS06280, U59_RS12090, U59_RS08685

Subsystem: ROS detoxification